One subsystem of Generated by homology with MetaCyc database (JunGeng/Microbiota-D3), a genome-scale metabolic model of Lactobacillus ultunensis DSM 16047: 4 reactions and 4 genes.

- 2-phospho-D-glycerate <-> phosphoenolpyruvate + H2O in the system. enolase;phosphoglycerate enolase;phosphopyruvate hydratase (EC 4.2.1.11), encoded by WP_007125467.1.
- ADP + phosphoenolpyruvate + H+ -> ATP + pyruvate in the system. pyruvate kinase (EC 2.7.1.40), encoded by WP_007125532.1.
- ribose-5-phosphate <-> D-ribulose 5-phosphate in the system. ribose-5-phosphate isomerase;ribose-5-phosphate isomerase A;ribose 5-phosphate isomerase (EC 5.3.1.6), encoded by WP_007125146.1.
- D-ribulose 5-phosphate <-> D-xylulose 5-phosphate in the system. ribulose-phosphate 3-epimerase;ribulose phosphate 3-epimerase;pentose-5-phosphate 3-epimerase (EC 5.1.3.1), encoded by WP_007125365.1.

Subsystem: Rubisco shunt